Pyruvate metabolism in an organism or community that the file does not name
Subsystem of SRR9220304.asm1 (Gibbons-Lab/2021_microbiome_course_data), a genome-scale metabolic model of an organism or community that the file does not name. It holds 12 reactions and 16 genes.
The model file names no subsystems; reactions are grouped by the subsystem or pathway that their identifiers have in BiGG, VMH, KEGG or MetaCyc, so a group may be only a fragment of its pathway.

1. Acetate kinase, EC 2.7.2.1, 2.7.2.15
   Acetate + ATP <-> Acetyl phosphate + ADP  (cytosol)
   Genes: k141_20_15 or k141_71_110
   Rhea 11352, 11353; KEGG R00315; MetaNetX MNXR95269

2. Phosphotransacetylase, EC 2.3.1.8
   Acetyl-CoA + Phosphate <-> Acetyl phosphate + CoA  (cytosol)
   Genes: k141_20_14
   Rhea 19521, 19522; KEGG R00230; MetaNetX MNXR103319

3. Alcohol dehydrogenase (L-lactaldehyde), EC 1.1.1.21, 1.1.1.6, 1.1.1.78
   L-Lactaldehyde + NAD+ <-> H+ + Methylglyoxal + NADH  (cytosol)
   Genes: k141_71_119 or k141_72_2
   KEGG R02531, R10715; MetaNetX MNXR95715

4. PANO
   H2O + Methylglyoxal + NAD+ -> 2 H+ + NADH + Pyruvate  (cytosol)
   Genes: k141_71_131

5. Pyruvate formate lyase, EC 2.3.1.54
   CoA + Pyruvate -> Acetyl-CoA + Formate  (cytosol)
   Genes: k141_36_14 or (k141_36_14 and k141_36_15)
   Rhea 11844, 11845; KEGG R00212; MetaNetX MNXR102514

6. Acetaldehyde dehydrogenase (acetylating), EC 1.2.1.10
   Acetaldehyde + CoA + NAD+ <-> Acetyl-CoA + H+ + NADH  (cytosol)
   Genes: k141_18_37 or k141_59_7
   Rhea 23288, 23289; KEGG R00228; MetaNetX MNXR95210

7. Aldose reductase (acetol)
   Acetol cytosol + H+ + NADPH -> (S)-Propane-1,2-diol + NADP+  (cytosol)
   Genes: k141_18_37 or k141_24_1
   MetaNetX MNXR95789

8. D-Lactaldehyde NAD+ oxidoreductase (glutathione-formylating)
   Reduced glutathione + D-Lactaldehyde + NAD+ <-> H+ + (R)-S-Lactoylglutathione + NADH  (cytosol)
   Genes: k141_72_2
   KEGG R03082; MetaNetX MNXR101009

9. Lactate racemase, EC 5.1.2.1
   L-Lactate <-> D-Lactate  (cytosol)
   Genes: k141_24_17
   Rhea 10960, 10961; KEGG R01450; MetaNetX MNXR101281

10. Sodium transport out via ABC system, EC 3.6.3.15, 3.6.3.7
   ATP [cytosol] + H2O [cytosol] + Sodium [cytosol] -> ADP [cytosol] + H+ [cytosol] + Sodium [extracellular space] + Phosphate [cytosol]
   Genes: k141_36_68
   Rhea 14633, 14634; MetaNetX MNXR101802

11. Alcohol dehydrogenase  reverse rxn  acetaldehyde   ethanol, EC 1.1.1.1, 1.1.1.71
   Acetaldehyde + H+ + NADH <-> Ethanol + NAD+  (cytosol)
   Genes: k141_18_131 or k141_71_95 or k141_72_2
   Rhea 25290, 25291; KEGG R00754; MetaNetX MNXR95725

12. Alcohol dehydrogenase (ethanol), EC 1.1.1.1, 1.1.1.71
   Ethanol + NAD+ <-> Acetaldehyde + H+ + NADH  (cytosol)
   Genes: k141_18_131 or k141_18_37 or k141_30_24 or k141_59_7 or k141_71_95 or k141_72_2
   Rhea 25290, 25291; KEGG R00754; MetaNetX MNXR95725

Genes: k141_18_37, k141_59_7, k141_20_15, k141_71_110, k141_71_119, k141_72_2, k141_18_131, k141_71_95, k141_30_24, k141_24_1, k141_24_17, k141_36_68, k141_71_131, k141_36_14, k141_36_15, k141_20_14